Pathway: Metabolic pathways - Arthrobacter sp. U41 (part 8 of 8)
KEGG pathway aru01100
Organism: Arthrobacter sp. U41 (Prokaryotes > Bacteria > Actinomycetota > Arthrobacter)
The steps and any description are KEGG's general ones. This genome's genes are matched to them by orthology.

## Further reactions
- Glutathione <=> Cys-Gly. Glutathione + H2O <=> Cys-Gly + L-Glutamate (R00494, EC 3.4.19.13). Catalysed by gamma-glutamyltranspeptidase / glutathione hydrolase: ASPU41_09890, ASPU41_17365.
- Cys-Gly <=> Glycine + L-Cysteine. Cys-Gly + H2O <=> L-Cysteine + Glycine (R00899, EC 3.4.11.1, 3.4.11.2). Catalysed by leucyl aminopeptidase: ASPU41_13355; aminopeptidase N: ASPU41_15725, ASPU41_17775.
- Glutathione <=> (5-L-Glutamyl)-L-amino acid. Glutathione + L-Amino acid <=> Cys-Gly + (5-L-Glutamyl)-L-amino acid (R01262, EC 2.3.2.2). Catalysed by gamma-glutamyltranspeptidase / glutathione hydrolase: ASPU41_09890, ASPU41_17365.
- R-S-Glutathione <=> R-S-Cysteinylglycine. R-S-Glutathione + H2O <=> R-S-Cysteinylglycine + L-Glutamate (R03916, EC 2.3.2.2). Catalysed by gamma-glutamyltranspeptidase / glutathione hydrolase: ASPU41_09890, ASPU41_17365.
- R-S-Cysteinylglycine <=> S-Substituted L-cysteine. R-S-Cysteinylglycine + H2O <=> S-Substituted L-cysteine + Glycine (R04951, EC 3.4.11.1, 3.4.11.2). Catalysed by leucyl aminopeptidase: ASPU41_13355; aminopeptidase N: ASPU41_15725, ASPU41_17775.
- Glutathione disulfide <=> Glutathione. Hydrogen peroxide + 2 Glutathione <=> Glutathione disulfide + 2 H2O (R00274, EC 1.11.1.9). Catalysed by glutathione peroxidase: ASPU41_08465, ASPU41_21200.
- Nitroalkane <=> Nitrite. Ethylnitronate + Oxygen + Reduced FMN <=> Acetaldehyde + Nitrite + FMN + H2O (R00025, EC 1.13.12.16). Catalysed by nitronate monooxygenase: ASPU41_00235.
- Peptide <=> L-Proline. Peptide + H2O <=> L-Proline + Peptide (R00135, EC 3.4.11.5). Catalysed by proline iminopeptidase: ASPU41_16745.
- 4-Hydroxy-2-oxoglutarate <=> Glyoxylate. 4-Hydroxy-2-oxoglutarate <=> Pyruvate + Glyoxylate (R00470, EC 4.1.3.42). Catalysed by 2-dehydro-3-deoxyphosphogluconate aldolase / (4S)-4-hydroxy-2-oxoglutarate aldolase: ASPU41_02885, ASPU41_04150.
- L-Asparagine <=> L-Aspartate. L-Asparagine + H2O <=> L-Aspartate + Ammonia (R00485, EC 3.5.1.1). Catalysed by L-asparaginase: ASPU41_03560.
- ITP <=> IMP. ITP + H2O <=> IMP + Diphosphate (R00720, EC 3.6.1.66). Catalysed by XTP/dITP diphosphohydrolase: ASPU41_18845.
- ITP <=> IDP. ATP + IDP <=> ADP + ITP (R00722, EC 2.7.4.6). Catalysed by nucleoside-diphosphate kinase: ASPU41_17685.
- Ethanol <=> Acetaldehyde. Ethanol + NADP+ <=> Acetaldehyde + NADPH + H+ (R00746, EC 1.1.1.2). Catalysed by alcohol dehydrogenase (NADP+): ASPU41_06205, ASPU41_19135.
- Ethanol <=> Acetaldehyde. Ethanol + NAD+ <=> Acetaldehyde + NADH + H+ (R00754, EC 1.1.1.1). Catalysed by alcohol dehydrogenase, propanol-preferring: ASPU41_01465, ASPU41_07490.
- Dolichyl phosphate D-mannose <=> GDP-mannose + Dolichyl phosphate. GDP-mannose + Dolichyl phosphate <=> GDP + Dolichyl phosphate D-mannose (R01009, EC 2.4.1.83). Catalysed by dolichol-phosphate mannosyltransferase: ASPU41_16010.
- ADP-ribose <=> D-Ribose 5-phosphate. ADP-ribose + H2O <=> AMP + D-Ribose 5-phosphate (R01054, EC 3.6.1.13, 3.6.1.53). Catalysed by manganese-dependent ADP-ribose/CDP-alcohol diphosphatase: ASPU41_17480.
- O-Acetyl-L-homoserine <=> L-Homocysteine. O-Acetyl-L-homoserine + Hydrogen sulfide <=> L-Homocysteine + Acetate (R01287, EC 2.5.1.49). Catalysed by O-acetylhomoserine (thiol)-lyase: ASPU41_08305, ASPU41_11875.
- D-Xylose <=> D-Xylulose (R01432, EC 5.3.1.5). Catalysed by xylose isomerase: ASPU41_02060.
- D-Xylose <=> Xylitol. Xylitol + Oxygen <=> D-Xylose + Hydrogen peroxide (R07152, EC 1.1.3.41). Catalysed by alditol oxidase: ASPU41_02055.
- Deoxycytidine <=> dCMP. dCMP + H2O <=> Deoxycytidine + Orthophosphate (R01664, EC 3.1.3.5). Catalysed by 5'-nucleotidase: ASPU41_09015; 5'-nucleotidase: ASPU41_08250.
- Pyridoxal <=> Pyridoxamine. Pyridoxamine + H2O + Oxygen <=> Pyridoxal + Ammonia + Hydrogen peroxide (R01710, EC 1.4.3.5). Catalysed by pyridoxamine 5'-phosphate oxidase: ASPU41_12805.
- Pyridoxal <=> Pyridoxine. Pyridoxine + Oxygen <=> Pyridoxal + Hydrogen peroxide (R01711, EC 1.4.3.5). Catalysed by pyridoxamine 5'-phosphate oxidase: ASPU41_12805.
- O-Acetyl-L-homoserine <=> L-Homoserine. Acetyl-CoA + L-Homoserine <=> CoA + O-Acetyl-L-homoserine (R01776, EC 2.3.1.31). Catalysed by homoserine O-acetyltransferase/O-succinyltransferase: ASPU41_11880.
- Quinate <=> 3-Dehydroquinate. Quinate + NAD+ <=> 3-Dehydroquinate + NADH + H+ (R01872, EC 1.1.1.24). Catalysed by quinate/shikimate dehydrogenase (NAD+): ASPU41_05325.
- O-Acetyl-L-homoserine <=> L-Homocysteine. O-Acetyl-L-homoserine + Thiosulfate + Thioredoxin + H+ <=> L-Homocysteine + Sulfite + Thioredoxin disulfide + Acetate (R02026). Catalysed by cystathionine gamma-synthase: ASPU41_01200, ASPU41_09125; O-acetylhomoserine (thiol)-lyase: ASPU41_08305, ASPU41_11875.
- Imidazole-4-acetaldehyde <=> Imidazole-4-acetate. Imidazole-4-acetaldehyde + NAD+ + H2O <=> Imidazole-4-acetate + NADH + H+ (R04065, EC 1.2.1.3). Catalysed by aldehyde dehydrogenase (NAD+): ASPU41_06410, ASPU41_17545.
- D-Mannitol 1-phosphate <=> D-Fructose 6-phosphate. D-Mannitol 1-phosphate + NAD+ <=> D-Fructose 6-phosphate + NADH + H+ (R00758, EC 1.1.1.17). Catalysed by mannitol-1-phosphate 5-dehydrogenase: ASPU41_04985.
- Nicotinamide-beta-riboside <=> Nicotinamide. Nicotinamide-beta-riboside + Orthophosphate <=> Nicotinamide + alpha-D-Ribose 1-phosphate (R02294, EC 2.4.2.1). Catalysed by purine-nucleoside phosphorylase: ASPU41_11510.
- Nicotinamide-beta-riboside <=> Nicotinamide D-ribonucleotide. Nicotinamide D-ribonucleotide + H2O <=> Nicotinamide-beta-riboside + Orthophosphate (R02323, EC 3.1.3.5). Catalysed by 5'-nucleotidase: ASPU41_09015; 5'-nucleotidase: ASPU41_08250.
- Nicotinamide D-ribonucleotide <=> NAD+. NAD+ + H2O <=> AMP + Nicotinamide D-ribonucleotide (R00103, EC 3.6.1.22). Catalysed by NAD+ diphosphatase: ASPU41_19710.
- Nicotinamide D-ribonucleotide <=> NAD+. ATP + Nicotinamide D-ribonucleotide <=> Diphosphate + NAD+ (R00137, EC 2.7.7.18). Catalysed by nicotinate-nucleotide adenylyltransferase: ASPU41_17635.
- Nicotinamide D-ribonucleotide <=> Nicotinate D-ribonucleotide. Nicotinamide D-ribonucleotide + H2O <=> Nicotinate D-ribonucleotide + Ammonia (R02322, EC 3.5.1.42). Catalysed by nicotinamide-nucleotide amidase: ASPU41_12515.
- Deoxycytidine <=> Deoxyuridine. Deoxycytidine + H2O <=> Deoxyuridine + Ammonia (R02485, EC 3.5.4.5). Catalysed by cytidine deaminase: ASPU41_11015.
- Deoxyuridine <=> dUMP. ATP + Deoxyuridine <=> ADP + dUMP (R02099, EC 2.7.1.21). Catalysed by thymidine kinase: ASPU41_06920.
- Deoxyuridine <=> dUMP. dUMP + H2O <=> Deoxyuridine + Orthophosphate (R02102, EC 3.1.3.5). Catalysed by 5'-nucleotidase: ASPU41_09015; 5'-nucleotidase: ASPU41_08250.
- Deoxyuridine <=> Uracil. Deoxyuridine + Orthophosphate <=> Uracil + 2-Deoxy-D-ribose 1-phosphate (R02484, EC 2.4.2.4, 2.4.2.1). Catalysed by thymidine phosphorylase: ASPU41_11020; purine-nucleoside phosphorylase: ASPU41_11510.
- Mannitol <=> D-Mannitol 1-phosphate. Protein N(pi)-phospho-L-histidine + Mannitol <=> Protein histidine + D-Mannitol 1-phosphate (R02704, EC 2.7.1.197). Catalysed by mannitol PTS system EIICBA or EIICB component: ASPU41_04990.
- beta-D-Fructose 6-phosphate <=> alpha-D-Glucose 6-phosphate. alpha-D-Glucose 6-phosphate <=> beta-D-Fructose 6-phosphate (R02740, EC 5.3.1.9). Catalysed by glucose-6-phosphate isomerase: ASPU41_15525.
- 2-Deoxy-D-ribose 5-phosphate <=> D-Glyceraldehyde 3-phosphate. 2-Deoxy-D-ribose 5-phosphate <=> D-Glyceraldehyde 3-phosphate + Acetaldehyde (R01066, EC 4.1.2.4). Catalysed by deoxyribose-phosphate aldolase: ASPU41_11470.
- 3-Oxoacyl-[acyl-carrier protein] <=> (3R)-3-Hydroxyacyl-[acyl-carrier protein]. (3R)-3-Hydroxyacyl-[acyl-carrier protein] + NADP+ <=> 3-Oxoacyl-[acyl-carrier protein] + NADPH + H+ (R02767, EC 1.1.1.100). Catalysed by 3-oxoacyl-[acyl-carrier protein] reductase: ASPU41_03405, ASPU41_03545, ASPU41_03705, ASPU41_04810, ASPU41_15665, ASPU41_15805.
- UDP-N-acetylmuramoyl-L-alanine <=> UDP-N-acetylmuramoyl-L-alanyl-D-glutamate. ATP + UDP-N-acetylmuramoyl-L-alanine + D-Glutamate <=> ADP + Orthophosphate + UDP-N-acetylmuramoyl-L-alanyl-D-glutamate (R02783, EC 6.3.2.9). Catalysed by UDP-N-acetylmuramoylalanine--D-glutamate ligase: murD (ASPU41_13155).
- UDP-N-acetylmuramoyl-L-alanyl-gamma-D-glutamyl-L-lysine <=> UDPMurNAc(oyl-L-Ala-D-gamma-Glu-L-Lys-D-Ala-D-Ala). ATP + UDP-N-acetylmuramoyl-L-alanyl-gamma-D-glutamyl-L-lysine + D-Alanyl-D-alanine <=> ADP + Orthophosphate + UDPMurNAc(oyl-L-Ala-D-gamma-Glu-L-Lys-D-Ala-D-Ala) (R04573, EC 6.3.2.10). Catalysed by UDP-N-acetylmuramoyl-tripeptide--D-alanyl-D-alanine ligase: ASPU41_13145.
- UDPMurNAc(oyl-L-Ala-D-gamma-Glu-L-Lys-D-Ala-D-Ala) <=> MurAc(oyl-L-Ala-D-gamma-Glu-L-Lys-D-Ala-D-Ala)-diphospho-undecaprenol. UDPMurNAc(oyl-L-Ala-D-gamma-Glu-L-Lys-D-Ala-D-Ala) + di-trans,poly-cis-Undecaprenyl phosphate <=> UMP + MurAc(oyl-L-Ala-D-gamma-Glu-L-Lys-D-Ala-D-Ala)-diphospho-undecaprenol (R05629, EC 2.7.8.13). Catalysed by phospho-N-acetylmuramoyl-pentapeptide-transferase: ASPU41_13150.
- MurAc(oyl-L-Ala-D-gamma-Glu-L-Lys-D-Ala-D-Ala)-diphospho-undecaprenol <=> Undecaprenyl-diphospho-N-acetylmuramoyl-(N-acetylglucosamine)-L-alanyl-gamma-D-glutamyl-L-lysyl-D-alanyl-D-alanine. MurAc(oyl-L-Ala-D-gamma-Glu-L-Lys-D-Ala-D-Ala)-diphospho-undecaprenol + UDP-N-acetyl-alpha-D-glucosamine <=> Undecaprenyl-diphospho-N-acetylmuramoyl-(N-acetylglucosamine)-L-alanyl-gamma-D-glutamyl-L-lysyl-D-alanyl-D-alanine + UDP (R05662, EC 2.4.1.227). Catalysed by UDP-N-acetylglucosamine--N-acetylmuramyl-(pentapeptide) pyrophosphoryl-undecaprenol N-acetylglucosamine transferase: ASPU41_13165.
- Undecaprenyl-diphospho-N-acetylmuramoyl-(N-acetylglucosamine)-L-alanyl-gamma-D-glutamyl-L-lysyl-D-alanyl-D-alanine <=> Undecaprenyl-diphospho-N-acetylmuramoyl-(N-acetylglucosamine)-L-alanyl-D-isoglutaminyl-L-lysyl-D-alanyl-D-alanine. ATP + Undecaprenyl-diphospho-N-acetylmuramoyl-(N-acetylglucosamine)-L-alanyl-gamma-D-glutamyl-L-lysyl-D-alanyl-D-alanine + Ammonia <=> ADP + Orthophosphate + Undecaprenyl-diphospho-N-acetylmuramoyl-(N-acetylglucosamine)-L-alanyl-D-isoglutaminyl-L-lysyl-D-alanyl-D-alanine (R05030, EC 6.3.5.13). Catalysed by lipid II isoglutaminyl synthase (glutamine-hydrolysing): ASPU41_17150; lipid II isoglutaminyl synthase (glutamine-hydrolysing): ASPU41_17145.
- Undecaprenyl-diphospho-N-acetylmuramoyl-(N-acetylglucosamine)-L-alanyl-gamma-D-glutamyl-L-lysyl-D-alanyl-D-alanine <=> Undecaprenyl-diphospho-N-acetylmuramoyl-(N-acetylglucosamine)-L-alanyl-gamma-D-glutamyl-L-lysyl-(L-alanyl)-D-alanyl-D-alanine. L-Alanyl-tRNA + Undecaprenyl-diphospho-N-acetylmuramoyl-(N-acetylglucosamine)-L-alanyl-gamma-D-glutamyl-L-lysyl-D-alanyl-D-alanine <=> tRNA(Ala) + Undecaprenyl-diphospho-N-acetylmuramoyl-(N-acetylglucosamine)-L-alanyl-gamma-D-glutamyl-L-lysyl-(L-alanyl)-D-alanyl-D-alanine (R08779, EC 2.3.2.10). Catalysed by serine/alanine adding enzyme: ASPU41_09360.
- XTP <=> Xanthosine 5'-phosphate. XTP + H2O <=> Xanthosine 5'-phosphate + Diphosphate (R02720, EC 3.6.1.66). Catalysed by XTP/dITP diphosphohydrolase: ASPU41_18845.
- Pantetheine <=> Pantetheine 4'-phosphate. ATP + Pantetheine <=> ADP + Pantetheine 4'-phosphate (R02971, EC 2.7.1.33). Catalysed by type I pantothenate kinase: ASPU41_00565.
- 3-Mercaptolactate <=> Mercaptopyruvate. 3-Mercaptolactate + NAD+ <=> Mercaptopyruvate + NADH + H+ (R03104, EC 1.1.1.27). Catalysed by L-lactate dehydrogenase: ASPU41_04880.
- UDP-N-acetylmuramoyl-L-alanine <=> UDP-N-acetylmuramate. ATP + UDP-N-acetylmuramate + L-Alanine <=> ADP + Orthophosphate + UDP-N-acetylmuramoyl-L-alanine (R03193, EC 6.3.2.8). Catalysed by UDP-N-acetylmuramate--alanine ligase: ASPU41_13170.
- O-Acetyl-L-homoserine <=> L-Cystathionine. O-Acetyl-L-homoserine + L-Cysteine <=> L-Cystathionine + Acetate (R03217, EC 2.5.1.48). Catalysed by cystathionine gamma-synthase: ASPU41_01200, ASPU41_09125.
- 4-Trimethylammoniobutanal <=> 4-Trimethylammoniobutanoate. 4-Trimethylammoniobutanal + NAD+ + H2O <=> 4-Trimethylammoniobutanoate + NADH + H+ (R03283, EC 1.2.1.3). Catalysed by aldehyde dehydrogenase (NAD+): ASPU41_06410, ASPU41_17545.
- 3-Hydroxyphenylacetate <=> 3,4-Dihydroxyphenylacetate. 3-Hydroxyphenylacetate + Oxygen + NADH + H+ <=> 3,4-Dihydroxyphenylacetate + NAD+ + H2O (R03299, EC 1.14.14.9). Catalysed by 4-hydroxyphenylacetate 3-monooxygenase: ASPU41_18785.
- 2-Carboxy-2,5-dihydro-5-oxofuran-2-acetate <=> 3-Carboxy-cis,cis-muconate (R03307, EC 5.5.1.2). Catalysed by 3-carboxy-cis,cis-muconate cycloisomerase: ASPU41_05305.
- 3-Carboxy-cis,cis-muconate <=> 3,4-Dihydroxybenzoate. 3,4-Dihydroxybenzoate + Oxygen <=> 3-Carboxy-cis,cis-muconate (R01631, EC 1.13.11.3). Catalysed by protocatechuate 3,4-dioxygenase, alpha subunit: ASPU41_05310; protocatechuate 3,4-dioxygenase, beta subunit: ASPU41_05315.
- 2-Carboxy-2,5-dihydro-5-oxofuran-2-acetate <=> 2-Oxo-2,3-dihydrofuran-5-acetate. 2-Carboxy-2,5-dihydro-5-oxofuran-2-acetate <=> 2-Oxo-2,3-dihydrofuran-5-acetate + CO2 (R03470, EC 4.1.1.44). Catalysed by 4-carboxymuconolactone decarboxylase: ASPU41_03430, ASPU41_05295.
- Carbamate <=> Carbamoyl phosphate. ATP + Carbamate <=> ADP + Carbamoyl phosphate (R01395, EC 6.3.5.5). Catalysed by carbamoyl-phosphate synthase large subunit: ASPU41_16900; carbamoyl-phosphate synthase small subunit: ASPU41_16905.
- D-Allose 6-phosphate <=> D-Allulose 6-phosphate (R09030, EC 5.3.1.6). Catalysed by ribose 5-phosphate isomerase B: ASPU41_04770, ASPU41_06105, ASPU41_17765.
- L-Selenocysteine <=> L-Alanine + Hydrogen selenide. L-Selenocysteine + Reduced acceptor <=> Hydrogen selenide + L-Alanine + Acceptor (R03599, EC 4.4.1.16). Catalysed by cysteine desulfurase / selenocysteine lyase: ASPU41_11430.
- Selenophosphoric acid <=> L-Selenocysteinyl-tRNA(Sec). L-Seryl-tRNA(Sec) + Selenophosphoric acid <=> L-Selenocysteinyl-tRNA(Sec) + Orthophosphate (R08219, EC 2.9.1.1). Catalysed by L-seryl-tRNA(Ser) seleniumtransferase: ASPU41_04190.
- 2-Dehydro-3-deoxy-L-fuconate <=> L-Fuconate. L-Fuconate <=> 2-Dehydro-3-deoxy-L-fuconate + H2O (R03688, EC 4.2.1.68). Catalysed by L-fuconate dehydratase: ASPU41_07435.
- Aminoacetone <=> Methylglyoxal. Aminoacetone + H2O + Oxygen <=> Methylglyoxal + Ammonia + Hydrogen peroxide (R02529, EC 1.4.3.21). Catalysed by primary-amine oxidase: tynA.
- Phylloquinone <=> Phylloquinol. Phylloquinone + NADH + H+ <=> Phylloquinol + NAD+ (R03816, EC 1.6.5.2). Catalysed by NAD(P)H dehydrogenase (quinone): ASPU41_04760.
- Glutaminyl-tRNA <=> L-Glutamyl-tRNA(Gln). Glutaminyl-tRNA + L-Glutamate + Orthophosphate + ADP <=> L-Glutamyl-tRNA(Gln) + L-Glutamine + ATP + H2O (R03905, EC 6.3.5.7). Catalysed by aspartyl-tRNA(Asn)/glutamyl-tRNA(Gln) amidotransferase subunit A: ASPU41_20490.
- 3-Hydroxyisovaleryl-CoA <=> 3-Methylcrotonyl-CoA. 3-Hydroxyisovaleryl-CoA <=> 3-Methylcrotonyl-CoA + H2O (R04137, EC 4.2.1.17). Catalysed by enoyl-CoA hydratase: ASPU41_08065.
- alpha-D-Galactosyl-(1->4)-beta-D-galactosyl-(1->4)-beta-D-glucosyl-(1<->1)-ceramide <=> Lactosylceramide. alpha-D-Galactosyl-(1->4)-beta-D-galactosyl-(1->4)-beta-D-glucosyl-(1<->1)-ceramide + H2O <=> D-Galactose + Lactosylceramide (R03618, EC 3.2.1.22). Catalysed by alpha-galactosidase: ASPU41_03170.
- (2S,3S)-3-Hydroxy-2-methylbutanoyl-CoA <=> 2-Methylbut-2-enoyl-CoA. (2S,3S)-3-Hydroxy-2-methylbutanoyl-CoA <=> 2-Methylbut-2-enoyl-CoA + H2O (R04204, EC 4.2.1.17). Catalysed by enoyl-CoA hydratase: ASPU41_08065.
- 2-Methylbut-2-enoyl-CoA <=> (S)-2-Methylbutanoyl-CoA. (S)-2-Methylbutanoyl-CoA + Acceptor <=> 2-Methylbut-2-enoyl-CoA + Reduced acceptor (R03172, EC 1.3.8.5, 1.3.8.7). Catalysed by acyl-CoA dehydrogenase: ASPU41_10760; short-chain 2-methylacyl-CoA dehydrogenase: ASPU41_12135.
- Phenylpropanoate <=> cis-3-(Carboxy-ethyl)-3,5-cyclo-hexadiene-1,2-diol. Phenylpropanoate + Oxygen + NADH + H+ <=> cis-3-(Carboxy-ethyl)-3,5-cyclo-hexadiene-1,2-diol + NAD+ (R06782, EC 1.14.12.19). Catalysed by 3-phenylpropionate/trans-cinnamate dioxygenase ferredoxin reductase component: ASPU41_06400, ASPU41_11475, ASPU41_17030, ASPU41_19585; 3-phenylpropionate/trans-cinnamate dioxygenase ferredoxin component: ASPU41_15575.
- 5-Hydroxyindoleacetaldehyde <=> 5-Hydroxyindoleacetate. 5-Hydroxyindoleacetaldehyde + NAD+ + H2O <=> 5-Hydroxyindoleacetate + H+ + NADH (R04903, EC 1.2.1.3). Catalysed by aldehyde dehydrogenase (NAD+): ASPU41_06410, ASPU41_17545.
- L-Selenocysteine <=> L-Selenocystathionine. O-Phosphorylhomoserine + L-Selenocysteine <=> L-Selenocystathionine + Orthophosphate (R04944, EC 2.5.1.48). Catalysed by cystathionine gamma-synthase: ASPU41_01200, ASPU41_09125.
- Selenohomocysteine <=> L-Selenomethionine. Selenohomocysteine + 5-Methyltetrahydropteroyltri-L-glutamate <=> L-Selenomethionine + Tetrahydropteroyltri-L-glutamate (R09365, EC 2.1.1.13, 2.1.1.14). Catalysed by 5-methyltetrahydrofolate--homocysteine methyltransferase: ASPU41_03510; 5-methyltetrahydropteroyltriglutamate--homocysteine methyltransferase: ASPU41_08275, ASPU41_17560.
- L-Selenomethionine <=> Methaneselenol. L-Selenomethionine + H2O <=> Methaneselenol + Ammonia + 2-Oxobutanoate (R04770, EC 4.4.1.11). Catalysed by methionine-gamma-lyase: ASPU41_00250.
- L-Selenomethionine <=> Selenomethionyl-tRNA(Met). ATP + L-Selenomethionine + tRNA(Met) <=> AMP + Diphosphate + Selenomethionyl-tRNA(Met) (R04773, EC 6.1.1.10). Catalysed by methionyl-tRNA synthetase: ASPU41_18550.
- L-Selenocysteine <=> L-Selenocystathionine. O-Succinyl-L-homoserine + L-Selenocysteine <=> L-Selenocystathionine + Succinate (R04946, EC 2.5.1.48). Catalysed by cystathionine gamma-synthase: ASPU41_01200, ASPU41_09125.
- trans-3-Chloroacrylic acid <=> trans-3-Chloroallyl aldehyde. trans-3-Chloroallyl aldehyde + H2O <=> trans-3-Chloroacrylic acid + 2 H+ (R05237, EC 1.2.1.3). Catalysed by aldehyde dehydrogenase (NAD+): ASPU41_06410, ASPU41_17545.
- trans-3-Chloroallyl aldehyde <=> trans-3-Chloro-2-propene-1-ol. trans-3-Chloro-2-propene-1-ol + NAD+ <=> trans-3-Chloroallyl aldehyde + NADH + H+ (R05233, EC 1.1.1.1). Catalysed by alcohol dehydrogenase, propanol-preferring: ASPU41_01465, ASPU41_07490.
- cis-3-Chloroacrylic acid <=> cis-3-Chloroallyl aldehyde. cis-3-Chloroallyl aldehyde + H2O <=> cis-3-Chloroacrylic acid + 2 H+ (R05238, EC 1.2.1.3). Catalysed by aldehyde dehydrogenase (NAD+): ASPU41_06410, ASPU41_17545.
- cis-3-Chloroallyl aldehyde <=> cis-3-Chloro-2-propene-1-ol. cis-3-Chloro-2-propene-1-ol + NAD+ <=> cis-3-Chloroallyl aldehyde + NADH + H+ (R05234, EC 1.1.1.1). Catalysed by alcohol dehydrogenase, propanol-preferring: ASPU41_01465, ASPU41_07490.
- Chloroacetic acid <=> Chloroacetaldehyde. Chloroacetaldehyde + NAD+ + H2O <=> Chloroacetic acid + NADH + H+ (R05286, EC 1.2.1.3). Catalysed by aldehyde dehydrogenase (NAD+): ASPU41_06410, ASPU41_17545.
- Chloroacetic acid <=> Glycolate. Chloroacetic acid + H2O <=> Glycolate + Hydrochloric acid (R05287, EC 3.8.1.2). Catalysed by 2-haloacid dehalogenase: ASPU41_07855, ASPU41_10400, ASPU41_17885.
- 4-Chlorocatechol <=> 5-Chloro-2-hydroxymuconic semialdehyde. 4-Chlorocatechol + Oxygen <=> 5-Chloro-2-hydroxymuconic semialdehyde (R05406, EC 1.13.11.2). Catalysed by catechol 2,3-dioxygenase: ASPU41_18250.
- L-Allothreonine <=> Glycine. L-Allothreonine <=> Glycine + Acetaldehyde (R06171, EC 4.1.2.48). Catalysed by threonine aldolase: ASPU41_13580.
- (R)-Lipoate <=> Lipoyl-AMP. ATP + (R)-Lipoate <=> Diphosphate + Lipoyl-AMP (R07770, EC 6.3.1.20). Catalysed by lipoate---protein ligase: ASPU41_15720.
- 2-Fluorobenzoate <=> 2-Fluorocyclohexadiene-cis,cis-1,2-diol-1-carboxylate. 2-Fluorobenzoate + NADH + H+ + Oxygen <=> 2-Fluorocyclohexadiene-cis,cis-1,2-diol-1-carboxylate + NAD+ (R08100, EC 1.14.12.10). Catalysed by benzoate/toluate 1,2-dioxygenase subunit alpha: ASPU41_14640; benzoate/toluate 1,2-dioxygenase subunit beta: ASPU41_14635; benzoate/toluate 1,2-dioxygenase reductase component: ASPU41_14630.
- 3-Fluorobenzoate <=> 5-Fluorocyclohexadiene-cis,cis-1,2-diol-1-carboxylate. 3-Fluorobenzoate + NADH + H+ + Oxygen <=> 5-Fluorocyclohexadiene-cis,cis-1,2-diol-1-carboxylate + NAD+ (R08109, EC 1.14.12.10). Catalysed by benzoate/toluate 1,2-dioxygenase subunit alpha: ASPU41_14640; benzoate/toluate 1,2-dioxygenase subunit beta: ASPU41_14635; benzoate/toluate 1,2-dioxygenase reductase component: ASPU41_14630.
- 5-Fluorocyclohexadiene-cis,cis-1,2-diol-1-carboxylate <=> 4-Fluorocatechol. 5-Fluorocyclohexadiene-cis,cis-1,2-diol-1-carboxylate + NAD+ <=> 4-Fluorocatechol + NADH + CO2 + H+ (R08112, EC 1.3.1.25). Catalysed by dihydroxycyclohexadiene carboxylate dehydrogenase: benD.
- 4-Fluorocatechol <=> 3-Fluoro-cis,cis-muconate. 4-Fluorocatechol + Oxygen <=> 3-Fluoro-cis,cis-muconate (R08115, EC 1.13.11.1). Catalysed by catechol 1,2-dioxygenase: ASPU41_05090, ASPU41_14650.
- 4-Fluorobenzoate <=> 4-Fluorocyclohexadiene-cis,cis-1,2-diol-1-carboxylate. 4-Fluorobenzoate + NADH + H+ + Oxygen <=> 4-Fluorocyclohexadiene-cis,cis-1,2-diol-1-carboxylate + NAD+ (R08110, EC 1.14.12.10). Catalysed by benzoate/toluate 1,2-dioxygenase subunit alpha: ASPU41_14640; benzoate/toluate 1,2-dioxygenase subunit beta: ASPU41_14635; benzoate/toluate 1,2-dioxygenase reductase component: ASPU41_14630.
- 4-Fluorocyclohexadiene-cis,cis-1,2-diol-1-carboxylate <=> 4-Fluorocatechol. 4-Fluorocyclohexadiene-cis,cis-1,2-diol-1-carboxylate + NAD+ <=> 4-Fluorocatechol + NADH + CO2 + H+ (R08113, EC 1.3.1.25). Catalysed by dihydroxycyclohexadiene carboxylate dehydrogenase: benD.
- 1D-chiro-Inositol <=> 1-Keto-D-chiro-inositol. 1D-chiro-Inositol + NAD+ <=> 1-Keto-D-chiro-inositol + NADH + H+ (R09951, EC 1.1.1.369). Catalysed by myo-inositol 2-dehydrogenase / D-chiro-inositol 1-dehydrogenase: ASPU41_09655, ASPU41_09695, ASPU41_09705.
- Linamarin <=> Acetone cyanohydrin. Linamarin + H2O <=> Acetone cyanohydrin + beta-D-Glucose (R10040, EC 3.2.1.21). Catalysed by beta-glucosidase: ASPU41_04865; beta-glucosidase: ASPU41_00870.
- Propan-2-ol <=> Acetone. Propan-2-ol + NAD+ <=> Acetone + NADH + H+ (R10703, EC 1.1.1.-). Catalysed by alcohol dehydrogenase: ASPU41_04845.
- (S)-2-Aminobutanoate <=> 2-Oxobutanoate. (S)-2-Aminobutanoate + 2-Oxoglutarate <=> 2-Oxobutanoate + L-Glutamate (R10991, EC 2.6.1.42). Catalysed by branched-chain amino acid aminotransferase: ASPU41_18530.
- (R)-Lipoate <=> Enzyme N6-(lipoyl)lysine. ATP + (R)-Lipoate + [Lipoyl-carrier protein]-L-lysine <=> Protein N6-(lipoyl)lysine + AMP + Diphosphate (R11143, EC 6.3.1.20). Catalysed by lipoate---protein ligase: ASPU41_15720.
- Isomaltose <=> D-Glucose. Isomaltose + H2O <=> alpha-D-Glucose + D-Glucose (R01718, EC 3.2.1.10). Catalysed by oligo-1,6-glucosidase: ASPU41_09990.
- (R)-Lipoate <=> Lipoylprotein. ATP + (R)-Lipoate + Glycine cleavage system H <=> Lipoylprotein + AMP + Diphosphate (R12433, EC 6.3.1.20). Catalysed by lipoate---protein ligase: ASPU41_15720.
- Dihydrolipoate <=> Dihydrolipoyl-AMP. ATP + Dihydrolipoate <=> Dihydrolipoyl-AMP + Diphosphate (R12434). Catalysed by lipoate---protein ligase: ASPU41_15720.
- Daidzin <=> Daidzein. Daidzin + H2O <=> Daidzein + beta-D-Glucose (R13051, EC 3.2.1.21). Catalysed by beta-glucosidase: ASPU41_04865; beta-glucosidase: ASPU41_00870.
- Acyl-[acyl-carrier protein] + Malonyl-[acyl-carrier protein] <=> 3-Oxoacyl-[acyl-carrier protein] + CO2 + Acyl-carrier protein (R02768, EC 2.3.1.179). Catalysed by 3-oxoacyl-[acyl-carrier-protein] synthase II: ASPU41_07280, ASPU41_18030.

## Other genes on the map
- ASPU41_16420: cytochrome B6 [K00412]
- ASPU41_18985: F0F1 ATP synthase subunit alpha [K02111; EC 7.1.2.2, 7.2.2.1]
- ASPU41_18975: F0F1 ATP synthase subunit beta [K02112; EC 7.1.2.2, 7.2.2.1]
- ASPU41_18990: ATP synthase F1 subunit delta [K02113]
- ASPU41_18970: ATP synthase F1 subunit epsilon [K02114]
- ASPU41_18980: F0F1 ATP synthase subunit gamma [K02115]
- ASPU41_16185: cytochrome c oxidase subunit I [K02274; EC 7.1.1.9]
- ASPU41_16190: cytochrome c oxidase subunit II [K02275; EC 7.1.1.9]
- ASPU41_18900: glucosamine-6-phosphate deaminase [K02564; EC 3.5.99.6]
- ASPU41_13135: peptidoglycan glycosyltransferase [K03587; EC 3.4.16.4]
- ASPU41_11070: NADH dehydrogenase [K03885; EC 1.6.5.9]
- ASPU41_16155: cystathionine beta-lyase [K03889; EC 7.1.1.8]
- ASPU41_16165: ubiquinol-cytochrome c reductase cytochrome b subunit [K03891; EC 7.1.1.8]
- ASPU41_05800: peptidoglycan glycosyltransferase [K05364]
- ASPU41_06835: D-alanyl-D-alanine carboxypeptidase/D-alanyl-D-alanine-endopeptidase [K07259; EC 3.4.16.4, 3.4.21.-]
- ASPU41_00570: peptidase M15 [K07260; EC 3.4.17.14]
- ASPU41_15845: hypothetical protein [K21302; EC 3.1.3.64]
- ASPU41_07020: fatty acid desaturase [K22769; EC 1.14.19.-]
- ASPU41_07015: oxidoreductase [K22770]
- ASPU41_02500: alpha-hydroxy-acid oxidizing enzyme [K29125; EC 1.1.5.15]

## Modules complete in this genome
- Valine/isoleucine biosynthesis, pyruvate => valine / 2-oxobutanoate => isoleucine (M00019)
- Serine biosynthesis, glycerate-3P => serine (M00020)
- Cysteine biosynthesis, serine => cysteine (M00021)
- Shikimate pathway, phosphoenolpyruvate + erythrose-4P => chorismate (M00022)
- Tetrahydrofolate biosynthesis, GTP => THF (M00126)
- Histidine biosynthesis, PRPP => histidine (M00026)
- Ornithine biosynthesis, glutamate => ornithine (M00028)
- Methionine degradation (M00035)
- De novo purine biosynthesis, PRPP + glutamine => IMP (M00048)
- Adenine ribonucleotide biosynthesis, IMP => ADP,ATP (M00049)
- Guanine ribonucleotide biosynthesis, IMP => GDP,GTP (M00050)
- Pyrimidine ribonucleotide biosynthesis, UMP => UDP/UTP,CDP/CTP (M00052)
- Deoxyribonucleotide biosynthesis, ADP/GDP/CDP/UDP => dATP/dGTP/dCTP/dUTP (M00053)
- beta-Oxidation, acyl-CoA synthesis (M00086)
- C1-unit interconversion, prokaryotes (M00140)
- Formaldehyde assimilation, ribulose monophosphate pathway (M00345)
- Histidine degradation, histidine => N-formiminoglutamate => glutamate (M00045)
- Succinate dehydrogenase, prokaryotes (M00149)
- Citrate cycle, first carbon oxidation, oxaloacetate => 2-oxoglutarate (M00010)
- Citrate cycle, second carbon oxidation, 2-oxoglutarate => oxaloacetate (M00011)
- Glycolysis, core module involving three-carbon compounds (M00002)
- Gluconeogenesis, oxaloacetate => fructose-6P (M00003)
- Pentose phosphate pathway (Pentose phosphate cycle) (M00004)
- PRPP biosynthesis, ribose-5P => PRPP (M00005)
- Pentose phosphate pathway, oxidative phase, glucose-6P => ribulose-5P (M00006)
- Glycolysis (Embden-Meyerhof pathway), glucose => pyruvate (M00001)
- Pentose phosphate pathway, non-oxidative phase, fructose-6P => ribose-5P (M00007)
- Citrate cycle (TCA cycle, Krebs cycle) (M00009)
- Proline biosynthesis, glutamate => proline (M00015)
- Lysine biosynthesis, succinyl-DAP pathway, aspartate => lysine (M00016)
- Threonine biosynthesis, aspartate => homoserine => threonine (M00018)
- Coenzyme A biosynthesis, pantothenate => CoA (M00120)
- Biotin biosynthesis, pimeloyl-ACP/CoA => biotin (M00123)
- Cytochrome bc1 complex respiratory unit (M00151)
- Cytochrome c oxidase, prokaryotes (M00155)
- UDP-Glc biosynthesis, Glc => UDP-Glc (M00549)
- Betaine biosynthesis, choline => betaine (M00555)
- Glycine cleavage system (M00621)
- Dissimilatory nitrate reduction, nitrate => ammonia (M00530)
- Benzoate degradation, benzoate => catechol / methylbenzoate => methylcatechol (M00551)
- Trehalose biosynthesis, D-glucose-1P => trehalose (M00565)
- Isoleucine biosynthesis, threonine => 2-oxobutanoate => isoleucine (M00570)
- F-type ATPase, prokaryotes and chloroplasts (M00157)
- Phosphate acetyltransferase-acetate kinase pathway, acetyl-CoA => acetate (M00579)
- Leucine biosynthesis, 2-oxoisovalerate => 2-oxoisocaproate (M00432)
- Pyruvate oxidation, pyruvate => acetyl-CoA (M00307)
- Arginine biosynthesis, ornithine => arginine (M00844)
- Siroheme biosynthesis, glutamyl-tRNA => siroheme (M00846)
- Glycogen degradation, glycogen => glucose-6P (M00855)
- dTDP-L-Rha biosynthesis, Glc-1P => dTDP-L-Rha (M00793)
- Glycogen biosynthesis, glucose-1P => glycogen/starch (M00854)
- Lipoic acid biosynthesis, plants and bacteria, octanoyl-ACP => dihydrolipoyl-E2/H (M00881)
- Pyrimidine deoxyribonucleotide biosynthesis, UDP => dTTP (M00938)
- Betaine degradation, bacteria, betaine => pyruvate (M00975)
- UDP-L-FucNAc biosynthesis, UDP-GlcNAc => UDP-L-FucNAc (M00923)
- Proline degradation, proline => glutamate (M00970)
- UDP-GlcNAc biosynthesis, prokaryotes, Fru-6P => UDP-GlcNAc (M00909)
- Pyridoxal phosphate biosynthesis, R5P + glyceraldehyde-3P + glutamine => pyridoxal-P (M00916)
- UDP-MurNAc biosynthesis, Fru-6P => UDP-MurNAc (M00995)
- Deferoxamine biosynthesis, lysine => deferoxamine E/B (M01053)
- UDP-Galf biosynthesis, UDP-Glc => UDP-Galf (M01004)
- Methylcitrate cycle (M00982)
- GDP-Man biosynthesis, Fru-6P => GDP-Man (M01000)

## Related pathways
- Glycolysis / Gluconeogenesis; Citrate cycle (TCA cycle); Pentose phosphate pathway; Pentose and glucuronate interconversions; Fructose and mannose metabolism; Galactose metabolism; Fatty acid biosynthesis; Fatty acid degradation; Ubiquinone and other terpenoid-quinone biosynthesis; Oxidative phosphorylation; Arginine biosynthesis; Purine metabolism; Pyrimidine metabolism; Alanine, aspartate and glutamate metabolism; Glycine, serine and threonine metabolism; Monobactam biosynthesis; Cysteine and methionine metabolism; Valine, leucine and isoleucine degradation; Valine, leucine and isoleucine biosynthesis; Lysine biosynthesis; Lysine degradation; Arginine and proline metabolism; Carbapenem biosynthesis; Histidine metabolism; Tyrosine metabolism; Phenylalanine metabolism; Chlorocyclohexane and chlorobenzene degradation; Benzoate degradation; Fluorobenzoate degradation; Tryptophan metabolism; Phenylalanine, tyrosine and tryptophan biosynthesis; Novobiocin biosynthesis; beta-Alanine metabolism; Taurine and hypotaurine metabolism; Selenocompound metabolism; Cyanoamino acid metabolism; D-Amino acid metabolism; Glutathione metabolism; Starch and sucrose metabolism; Other glycan degradation; Other types of O-glycan biosynthesis; Mannose type O-glycan biosynthesis; Amino sugar and nucleotide sugar metabolism; Streptomycin biosynthesis; Polyketide sugar unit biosynthesis; Acarbose and validamycin biosynthesis; O-Antigen nucleotide sugar biosynthesis; Exopolysaccharide biosynthesis; Peptidoglycan biosynthesis; Teichoic acid biosynthesis; Glycerolipid metabolism; Inositol phosphate metabolism; Glycerophospholipid metabolism; alpha-Linolenic acid metabolism; Sphingolipid metabolism; Pyruvate metabolism; Xylene degradation; Toluene degradation; Chloroalkane and chloroalkene degradation; Naphthalene degradation; Aminobenzoate degradation; Glyoxylate and dicarboxylate metabolism; Nitrotoluene degradation; Propanoate metabolism; Styrene degradation; Butanoate metabolism; C5-Branched dibasic acid metabolism; One carbon pool by folate; Methane metabolism; Carbon fixation by Calvin cycle; Other carbon fixation pathways; Thiamine metabolism; Riboflavin metabolism; Vitamin B6 metabolism; Nicotinate and nicotinamide metabolism; Pantothenate and CoA biosynthesis; Biotin metabolism; Lipoic acid metabolism; Folate biosynthesis; Porphyrin metabolism; Terpenoid backbone biosynthesis; Pinene, camphor and geraniol degradation; Nitrogen metabolism; Sulfur metabolism; Degradation of flavonoids; Biosynthesis of various plant secondary metabolites; Biosynthesis of unsaturated fatty acids; Biosynthesis of siderophore group nonribosomal peptides; Biosynthesis of enediyne antibiotics
